ABC transporter branched-chain amino acid (TC 3.A.1.4.1) in an organism or community that the file does not name
Subsystem of TBepi2057Balanced (celawson87/reverseEcology), a genome-scale metabolic model of an organism or community that the file does not name. It holds 3 reactions and 4 genes.

1. L-Valine-ABC transport (rxn05168), EC 3.6.3.22
   ATP [cytoplasm] + H2O [cytoplasm] + L-Valine [extracellular] -> ADP [cytoplasm] + H+ [cytoplasm] + Phosphate [cytoplasm] + L-Valine [cytoplasm]
   Genes: kb|g.250088.CDS.530 or kb|g.250088.CDS.528 or kb|g.250088.CDS.531 or kb|g.250088.CDS.529

2. L-Isoleucine-ABC transport (rxn05179), EC 3.6.3.22
   ATP [cytoplasm] + H2O [cytoplasm] + L-Isoleucine [extracellular] -> ADP [cytoplasm] + H+ [cytoplasm] + Phosphate [cytoplasm] + L-Isoleucine [cytoplasm]
   Genes: kb|g.250088.CDS.530 or kb|g.250088.CDS.528 or kb|g.250088.CDS.529 or kb|g.250088.CDS.531

3. L-Leucine-ABC transport (rxn05161), EC 3.6.3.22
   ATP [cytoplasm] + H2O [cytoplasm] + L-Leucine [extracellular] -> ADP [cytoplasm] + H+ [cytoplasm] + Phosphate [cytoplasm] + L-Leucine [cytoplasm]
   Genes: kb|g.250088.CDS.530 or kb|g.250088.CDS.528 or kb|g.250088.CDS.529 or kb|g.250088.CDS.531